# Cardiolipin Biosynthesis CL(18:1(9Z)/18:0/20:2(11Z,14Z)/20:2(11Z,14Z)) (SMP0291938)

Organism: Mus musculus
Category: Metabolite Pathway / Metabolic

## Summary
Cardiolipin (CL) is an important component of the inner mitochondrial membrane where it constitutes about 20% of the total lipid composition. It is essential for the optimal function of numerous enzymes that are involved in mitochondrial energy metabolism (Wikipedia). Cardiolipin biosynthesis occurs mainly in the mitochondria, but there also exists an alternative synthesis route for CDP-diacylglycerol that takes place in the endoplasmic reticulum. This second route may supplement this pathway. All membrane-localized enzymes are coloured dark green in the image. First, dihydroxyacetone phosphate (or glycerone phosphate) from glycolysis is used by the cytosolic enzyme glycerol-3-phosphate dehydrogenase [NAD(+)] to synthesize sn-glycerol 3-phosphate. Second, the mitochondrial outer membrane enzyme glycerol-3-phosphate acyltransferase esterifies an acyl-group to the sn-1 position of sn-glycerol 3-phosphate to form 1-acyl-sn-glycerol 3-phosphate (lysophosphatidic acid or LPA). Third, the enzyme 1-acyl-sn-glycerol-3-phosphate acyltransferase converts LPA into phosphatidic acid (PA or 1,2-diacyl-sn-glycerol 3-phosphate) by esterifying an acyl-group to the sn-2 position of the glycerol backbone. PA is then transferred to the inner mitochondrial membrane to continue cardiolipin synthesis. Fourth, magnesium-dependent phosphatidate cytidylyltransferase catalyzes the conversion of PA into CDP-diacylglycerol. Fifth, CDP-diacylglycerol--glycerol-3-phosphate 3-phosphatidyltransferase synthesizes phosphatidylglycerophosphate (PGP). Sixth, phosphatidylglycerophosphatase and protein-tyrosine phosphatase dephosphorylates PGP to form phosphatidylglycerol (PG). Last, cardiolipin synthase catalyzes the synthesis of cardiolipin by transferring a phosphatidyl group from a second CDP-diacylglycerol to PG. It requires a divalent metal cation cofactor.

## Reactions among these elements
1. Dihydroxyacetone phosphate + NADH => Glycerol 3-phosphate + NAD; catalyst: Glycerol-3-phosphate dehydrogenase [NAD(+)], cytoplasmic (Gpd1)
2. Oleoyl-CoA + Glycerol 3-phosphate => Coenzyme A + LysoPA(18:1(9Z)/0:0); catalyst: Glycerol-3-phosphate acyltransferase (Gpam), glycerol-3-phosphate acyltransferase
3. LysoPA(18:1(9Z)/0:0) + Stearoyl-CoA => PA(18:1(9Z)/18:0) + Coenzyme A; catalyst: 1-Acyl-sn-glycerol-3-phosphate acyltransferase epsilon (Agpat5)
4. Cytidine triphosphate + PA(18:1(9Z)/18:0) => Pyrophosphate + CDP-DG(18:1(9Z)/18:0); catalyst: Phosphatidate cytidylyltransferase 2 (Cds2)
5. CDP-DG(18:1(9Z)/18:0) + Glycerol 3-phosphate => PGP(18:1(9Z)/18:0) + Cytidine monophosphate; catalyst: CDP-diacylglycerol--glycerol-3-phosphate 3-phosphatidyltransferase, mitochondrial (Pgs1)

## Proteins
Glycerol-3-phosphate dehydrogenase [NAD(+)], cytoplasmic (Gpd1, P13707); Glycerol-3-phosphate dehydrogenase [NAD(+)], cytoplasmic (Gpd1, Q5DTS5); 1-Acyl-sn-glycerol-3-phosphate acyltransferase epsilon (Agpat5, Q9D1E8); 1-acyl-sn-glycerol-3-phosphate acyltransferase epsilon (Agpat5, Q8CGN6); Phosphatidate cytidylyltransferase 2 (Cds2, Q99L43); Phosphatidate cytidylyltransferase 2 (Cds2, Q6NSU1); CDP-diacylglycerol--glycerol-3-phosphate 3-phosphatidyltransferase, mitochondrial (Pgs1, Q8BHF7); CDP-diacylglycerol--glycerol-3-phosphate 3-phosphatidyltransferase, mitochondrial (Pgs1, Q8R4R7); Phosphatidylglycerophosphatase and protein-tyrosine phosphatase 1 (Ptpmt1, Q66GT5); Phosphatidylglycerophosphatase and protein-tyrosine phosphatase 1 (Ptpmt1, Q9D622); Glycerol-3-phosphate acyltransferase; Cardiolipin synthase

## Genes in the diagram
Gpam, Crls1

## Metabolites
CDP-DG(18:1(9Z)/18:0); Coenzyme A; Cytidine monophosphate; Cytidine triphosphate; Dihydroxyacetone phosphate; Glycerol 3-phosphate; Hydrogen Ion; LysoPA(18:1(9Z)/0:0); NAD; NADH; Oleoyl-CoA; PA(18:1(9Z)/18:0); PG(16:0/16:0); PGP(18:1(9Z)/18:0); Phosphate; Pyrophosphate; Stearoyl-CoA; Water

## References
PMID 3027100, PMID 3755721, PMID 3015943, PMID 1721057, PMID 16682971, PMID 16141072